One subsystem of P_copri (behzadk/ParaGEM), a genome-scale metabolic model of an organism or community that the file does not name: 12 reactions and 6 genes.
The model file names no subsystems; reactions are grouped by the subsystem or pathway that their identifiers have in BiGG, VMH, KEGG or MetaCyc, so a group may be only a fragment of its pathway.

1. Murein D,D-carboxypeptidase (murein5p3p) (periplasm), EC 3.4.16.4
   H2O + Two linked disacharide pentapeptide and tripeptide murein units (uncrosslinked, middle of chain) → D-Alanine + Two linked disacharide tetrapeptide and tripeptide murein units (uncrosslinked, middle of chain)  (periplasm)
   Genes: EFB33836_1

2. Murein L,D-carboxypeptidase (murein4p3p) (periplasm), EC 3.4.17.13
   H2O + Two linked disacharide tetrapeptide and tripeptide murein units (uncrosslinked, middle of chain) → D-Alanine + Two linked disacharide tripeptide murein units (uncrosslinked, middle of chain)  (periplasm)

3. Murein polymerizing transglycosylase
   2 Undecaprenyl-diphospho-N-acetylmuramoyl-(N-acetylglucosamine)-L-ala-D-glu-meso-2,6-diaminopimeloyl-D-ala-D-ala [cytosol] → 2 H+ [cytosol] + 2 Undecaprenyl diphosphate [cytosol] + Two linked disacharide pentapeptide murein units (uncrosslinked, middle of chain) [periplasm]
   Genes: EFB35643_1 or EFB36141_1 or EFB36209_1

4. Murein crosslinking transpeptidase 1A:(A2pm->D-ala) (periplasm)
   Two linked disacharide pentapeptide murein units (uncrosslinked, middle of chain) → D-Alanine + Two disacharide linked murein units, pentapeptide crosslinked tetrapeptide (A2pm->D-ala) (middle of chain)  (periplasm)
   Genes: EFB35499_1 or EFB36141_1 or EFB36209_1

5. Murein D,D-carboxypeptidase (murein5px4p) (periplasm), EC 3.4.16.4
   H2O + Two disacharide linked murein units, pentapeptide crosslinked tetrapeptide (A2pm->D-ala) (middle of chain) → D-Alanine + Two disacharide linked murein units, tetrapeptide corsslinked tetrapeptide (A2pm->D-ala) (middle of chain)  (periplasm)
   Genes: EFB33836_1

6. Murein crosslinking transpeptidase 1B:(A2pm->A2pm) (periplasm)
   Two linked disacharide pentapeptide murein units (uncrosslinked, middle of chain) → D-Alanyl-D-alanine + Two disacharide linked murein units, pentapeptide corsslinked tripeptide (A2pm->A2pm) (middle of chain)  (periplasm)
   Genes: EFB35499_1 or EFB36141_1 or EFB36209_1

7. Murein D,D-carboxypeptidase (murein5p5p) (periplasm), EC 3.4.16.4
   H2O + Two linked disacharide pentapeptide murein units (uncrosslinked, middle of chain) → D-Alanine + Two linked disacharide pentapeptide and tetrapeptide murein units (uncrosslinked, middle of chain)  (periplasm)
   Genes: EFB33836_1

8. Murein D,D-carboxypeptidase (murein5p4p) (periplasm), EC 3.4.16.4
   H2O + Two linked disacharide pentapeptide and tetrapeptide murein units (uncrosslinked, middle of chain) → D-Alanine + Two linked disacharide tetrapeptide murein units (uncrosslinked, middle of chain)  (periplasm)
   Genes: EFB33836_1

9. Murein L,D-carboxypeptidase (murein4p4p) (periplasm), EC 3.4.17.13
   H2O + Two linked disacharide tetrapeptide murein units (uncrosslinked, middle of chain) → D-Alanine + Two linked disacharide tetrapeptide and tripeptide murein units (uncrosslinked, middle of chain)  (periplasm)

10. Murein polymerizing transglycosylase 2 (three linked units)
   Undecaprenyl-diphospho-N-acetylmuramoyl-(N-acetylglucosamine)-L-ala-D-glu-meso-2,6-diaminopimeloyl-D-ala-D-ala [cytosol] + Two linked disacharide pentapeptide murein units (uncrosslinked, middle of chain) [periplasm] → H+ [cytosol] + Undecaprenyl diphosphate [cytosol] + Three linked disacharide pentapeptide murein units (uncrosslinked, middle of chain) [periplasm]
   Genes: EFB36141_1 or EFB36209_1 or EFB36310_1

11. Murein crosslinking transpeptidase 1A:(A2pm->D-ala) (periplasm)
   Three linked disacharide pentapeptide murein units (uncrosslinked, middle of chain) → 2 D-Alanine + Three disacharide linked murein units (pentapeptide crosslinked tetrapeptide (A2pm->D-ala) tetrapeptide corsslinked tetrapeptide (A2pm->D-ala)) (middle of chain)  (periplasm)
   Genes: EFB35499_1 or EFB36141_1 or EFB36209_1

12. Murein D,D-carboxypeptidase (murein5px4px4p) (periplasm), EC 3.4.16.4
   H2O + Three disacharide linked murein units (pentapeptide crosslinked tetrapeptide (A2pm->D-ala) tetrapeptide corsslinked tetrapeptide (A2pm->D-ala)) (middle of chain) → D-Alanine + Three disacharide linked murein units (tetrapeptide crosslinked tetrapeptide (A2pm->D-ala) & tetrapeptide corsslinked tetrapeptide (A2pm->D-ala)) (middle of chain)  (periplasm)
   Genes: EFB33836_1

Subsystem: Murein Biosynthesis